Folate biosynthesis in an organism or community that the file does not name
Subsystem of bin24.mdl (vicru93/Community-scale-metabolic-modelling-in-AD), a genome-scale metabolic model of an organism or community that the file does not name. It holds 7 reactions and 12 genes.
The model file names no subsystems; reactions are grouped by the subsystem or pathway that their identifiers have in BiGG, VMH, KEGG or MetaCyc, so a group may be only a fragment of its pathway.

reaction | equation | compartment | EC | gene rule | PMID
2,5-Diaminopyrimidine nucleoside triphosphate mutase | 2,5-Diaminopyrimidine nucleoside triphosphate <=> 2,5-Diamino-6-(5'-triphosphoryl-3',4'-trihydroxy-2'-oxopentyl)- amino-4-oxopyrimidine | cytosol | 3.5.4.16 | Veillonellaceae_bacterium.CDS.2112_mRNA and Veillonellaceae_bacterium.CDS.2034_mRNA and Veillonellaceae_bacterium.CDS.2034 and Veillonellaceae_bacterium.CDS.2112 | -
2-Amino-4-hydroxy-6-(erythro-1,2,3-trihydroxypropyl) dihydropteridine triphosphate hydrolase | 2,5-Diamino-6-(5'-triphosphoryl-3',4'-trihydroxy-2'-oxopentyl)- amino-4-oxopyrimidine => H2O + 7,8-Dihydroneopterin 3'-triphosphate | cytosol | 3.5.4.16 | Veillonellaceae_bacterium.CDS.1794 | -
7,8-dihydroneopterin 3'-triphosphate acetaldehyde-lyase (6-carboxy-5,6,7,8-tetrahydropterin and triphosphate-forming) | H2O + 7,8-Dihydroneopterin 3'-triphosphate <=> H+ + Acetaldehyde + Triphosphate + 2-amino-4-oxo-3,4,5,6,7,8-hexahydropteridine-6-carboxylate | cytosol | 4.1.2.50 | Veillonellaceae_bacterium.CDS.1433 and Veillonellaceae_bacterium.CDS.1433_mRNA | -
6-carboxy-5,6,7,8-tetrahydropterin ammonia-lyase | H+ + 2-amino-4-oxo-3,4,5,6,7,8-hexahydropteridine-6-carboxylate => NH3 + 2-amino-4-oxo-4,7-dihydro-3H-pyrrolo[2,3-d]pyrimidine-5-carboxylate | cytosol | 4.3.99.3 | Veillonellaceae_bacterium.CDS.1432 and Veillonellaceae_bacterium.CDS.1432_mRNA | -
7-carboxy-7-carbaguanine:ammonia ligase (ADP-forming) | ATP + NH3 + 2-amino-4-oxo-4,7-dihydro-3H-pyrrolo[2,3-d]pyrimidine-5-carboxylate => H2O + ADP + Phosphate + H+ + 7-Cyano-7-deazaguanine | cytosol | 6.3.4.20 | Veillonellaceae_bacterium.CDS.108 and Veillonellaceae_bacterium.CDS.108_mRNA | -
5,6,7,8-tetrahydrobiopterin:NAD+ oxidoreductase | NADH + H+ + Dihydrobiopterin <=> NAD + Tetrahydrobiopterin | cytosol | 1.5.1.34, 1.6.99.7 | Veillonellaceae_bacterium.CDS.1546 | -
5,6,7,8-tetrahydrobiopterin:NADP+ oxidoreductase | NADPH + H+ + Dihydrobiopterin <=> NADP + Tetrahydrobiopterin | cytosol | 1.5.1.34 | Veillonellaceae_bacterium.CDS.1546 | -